# Metabolic pathways - Sphingopyxis granuli (part 8 of 8)
KEGG pathway sgi01100
Organism: Sphingopyxis granuli (Prokaryotes > Bacteria > Alphaproteobacteria > Sphingopyxis)
Projected from a reference pathway through KEGG orthologs, so not all of it need apply to this organism.

Further reactions:
Cardiolipin <=> Phosphatidylglycerol. 2 Phosphatidylglycerol <=> Cardiolipin + Glycerol (R07390, EC 2.7.8.-). Catalysed by cardiolipin synthase A/B: SGRAN_2045.
Cardiolipin <=> Phosphatidylglycerol. Phosphatidylglycerol + Phosphatidylethanolamine <=> Cardiolipin + Ethanolamine (R11062, EC 2.7.8.-). Catalysed by cardiolipin synthase C: cls (SGRAN_0645).
D-Glucose 6-phosphate <=> D-Glucose. ATP + D-Glucose <=> ADP + D-Glucose 6-phosphate (R00299, EC 2.7.1.2). Catalysed by glucokinase: glk.
D-Glucose 6-phosphate <=> D-Fructose 6-phosphate (R00771, EC 5.3.1.9). Catalysed by glucose-6-phosphate isomerase: pgi.
Glutathione <=> Cys-Gly. Glutathione + H2O <=> Cys-Gly + L-Glutamate (R00494, EC 3.4.19.13). Catalysed by gamma-glutamyltranspeptidase / glutathione hydrolase: ggt (SGRAN_0988), ggt2 (SGRAN_0989), ggt3 (SGRAN_1375), ggt4 (SGRAN_3405).
Cys-Gly <=> Glycine + L-Cysteine. Cys-Gly + H2O <=> L-Cysteine + Glycine (R00899, EC 3.4.11.1, 3.4.11.2). Catalysed by leucyl aminopeptidase: pepA (SGRAN_1402), pepA2 (SGRAN_2981); aminopeptidase N: pepN (SGRAN_1266).
Glutathione <=> (5-L-Glutamyl)-L-amino acid. Glutathione + L-Amino acid <=> Cys-Gly + (5-L-Glutamyl)-L-amino acid (R01262, EC 2.3.2.2). Catalysed by gamma-glutamyltranspeptidase / glutathione hydrolase: ggt, ggt2, ggt3, ggt4.
Glutathione <=> R-S-Glutathione. RX + Glutathione <=> Halide + R-S-Glutathione (R03522, EC 2.5.1.18). Catalysed by glutathione S-transferase: SGRAN_0434, gstB (SGRAN_0453), SGRAN_0509, gst (SGRAN_0739), gst2 (SGRAN_0748), SGRAN_0754, gst3 (SGRAN_1549), gstA (SGRAN_2704), gst4 (SGRAN_3107), SGRAN_3482, gst5 (SGRAN_3986).
R-S-Glutathione <=> R-S-Cysteinylglycine. R-S-Glutathione + H2O <=> R-S-Cysteinylglycine + L-Glutamate (R03916, EC 2.3.2.2). Catalysed by gamma-glutamyltranspeptidase / glutathione hydrolase: ggt, ggt2, ggt3, ggt4.
R-S-Cysteinylglycine <=> S-Substituted L-cysteine. R-S-Cysteinylglycine + H2O <=> S-Substituted L-cysteine + Glycine (R04951, EC 3.4.11.1, 3.4.11.2). Catalysed by leucyl aminopeptidase: pepA, pepA2; aminopeptidase N: pepN.
Glutathione disulfide <=> Glutathione. 2 Glutathione + NADP+ <=> Glutathione disulfide + NADPH + H+ (R00115, EC 1.8.1.7). Catalysed by glutathione reductase (NADPH): gor (SGRAN_1999).
Glutathione disulfide <=> Glutathione. Hydrogen peroxide + 2 Glutathione <=> Glutathione disulfide + 2 H2O (R00274, EC 1.11.1.9). Catalysed by glutathione peroxidase: bsaA (SGRAN_1957).
Glutathione disulfide <=> Glutathione. 2 Glutathione + ROOH <=> Glutathione disulfide + H2O + ROH (R12578, EC 1.11.1.27). Catalysed by glutaredoxin/glutathione-dependent peroxiredoxin: SGRAN_3471.
Nitroalkane <=> Nitrite. Ethylnitronate + Oxygen + Reduced FMN <=> Acetaldehyde + Nitrite + FMN + H2O (R00025, EC 1.13.12.16). Catalysed by nitronate monooxygenase: SGRAN_1379, SGRAN_2645.
Peptide <=> L-Proline. Peptide + H2O <=> L-Proline + Peptide (R00135, EC 3.4.11.5). Catalysed by proline iminopeptidase: pip (SGRAN_0857).
4-Hydroxy-2-oxoglutarate <=> Glyoxylate. 4-Hydroxy-2-oxoglutarate <=> Pyruvate + Glyoxylate (R00470, EC 4.1.3.42). Catalysed by 2-dehydro-3-deoxyphosphogluconate aldolase / (4S)-4-hydroxy-2-oxoglutarate aldolase: eda.
L-Asparagine <=> L-Aspartate. L-Asparagine + H2O <=> L-Aspartate + Ammonia (R00485, EC 3.5.1.1). Catalysed by L-asparaginase: aspG (SGRAN_3041); L-asparaginase / beta-aspartyl-peptidase: iaaA (SGRAN_3673).
L-Asparagine <=> L-Aspartate. ATP + L-Aspartate + L-Glutamine + H2O <=> AMP + Diphosphate + L-Asparagine + L-Glutamate (R00578, EC 6.3.5.4). Catalysed by asparagine synthase (glutamine-hydrolysing): SGRAN_0005, asnB (SGRAN_2368), asnB2 (SGRAN_2723), SGRAN_3226.
ITP <=> IMP. ITP + H2O <=> IMP + Diphosphate (R00720, EC 3.6.1.66). Catalysed by XTP/dITP diphosphohydrolase: rdgB; nucleoside triphosphate diphosphatase: mazG.
ITP <=> IDP. ATP + IDP <=> ADP + ITP (R00722, EC 2.7.4.6). Catalysed by nucleoside-diphosphate kinase: ndk.
Ethanol <=> Acetaldehyde. Ethanol + NAD+ <=> Acetaldehyde + NADH + H+ (R00754, EC 1.1.1.1). Catalysed by S-(hydroxymethyl)glutathione dehydrogenase / alcohol dehydrogenase: adhI, SGRAN_3519, adhC2; alcohol dehydrogenase, propanol-preferring: adhA.
ADP-ribose <=> D-Ribose 5-phosphate. ADP-ribose + H2O <=> AMP + D-Ribose 5-phosphate (R01054, EC 3.6.1.13, 3.6.1.-). Catalysed by ADP-ribose diphosphatase: SGRAN_3143.
Butanal <=> Butanoyl-CoA. Butanal + CoA + NAD+ <=> Butanoyl-CoA + NADH + H+ (R01172, EC 1.2.1.10, 1.2.1.87). Catalysed by acetaldehyde dehydrogenase: mhpF2; acetaldehyde/propanal dehydrogenase: mhpF.
O-Acetyl-L-homoserine <=> L-Homocysteine. O-Acetyl-L-homoserine + Hydrogen sulfide <=> L-Homocysteine + Acetate (R01287, EC 2.5.1.49). Catalysed by O-acetylhomoserine (thiol)-lyase: metY.
Acyl-[acyl-carrier protein] <=> trans-2,3-Dehydroacyl-[acyl-carrier protein]. Acyl-[acyl-carrier protein] + NADP+ <=> trans-2,3-Dehydroacyl-[acyl-carrier protein] + NADPH + H+ (R01404, EC 1.3.1.10). Catalysed by enoyl-[acyl-carrier protein] reductase I: fabI.
Cob(I)alamin <=> Cobamide coenzyme. ATP + Cob(I)alamin <=> Triphosphate + Cobamide coenzyme (R01492, EC 2.5.1.17). Catalysed by cob(I)alamin adenosyltransferase: meaD; cob(I)alamin adenosyltransferase: cobO.
Deoxycytidine <=> dCMP. dCMP + H2O <=> Deoxycytidine + Orthophosphate (R01664, EC 3.1.3.5). Catalysed by 5'/3'-nucleotidase: surE.
Pyridoxal <=> Pyridoxamine. Pyridoxamine + H2O + Oxygen <=> Pyridoxal + Ammonia + Hydrogen peroxide (R01710, EC 1.4.3.5). Catalysed by pyridoxamine 5'-phosphate oxidase: pdxH.
Pyridoxal <=> Pyridoxine. Pyridoxine + Oxygen <=> Pyridoxal + Hydrogen peroxide (R01711, EC 1.4.3.5). Catalysed by pyridoxamine 5'-phosphate oxidase: pdxH.
(R)-S-Lactoylglutathione <=> (R)-Lactate. (R)-S-Lactoylglutathione + H2O <=> Glutathione + (R)-Lactate (R01736, EC 3.1.2.6). Catalysed by hydroxyacylglutathione hydrolase: gloB (SGRAN_1378), ycbL (SGRAN_3052).
O-Acetyl-L-homoserine <=> L-Homoserine. Acetyl-CoA + L-Homoserine <=> CoA + O-Acetyl-L-homoserine (R01776, EC 2.3.1.31). Catalysed by homoserine O-acetyltransferase/O-succinyltransferase: metX-2, metX.
O-Acetyl-L-homoserine <=> L-Homocysteine. O-Acetyl-L-homoserine + Thiosulfate + Thioredoxin + H+ <=> L-Homocysteine + Sulfite + Thioredoxin disulfide + Acetate (R02026). Catalysed by cystathionine gamma-synthase: metB; O-acetylhomoserine (thiol)-lyase: metY.
Imidazole-4-acetaldehyde <=> Imidazole-4-acetate. Imidazole-4-acetaldehyde + NAD+ + H2O <=> Imidazole-4-acetate + NADH + H+ (R04065, EC 1.2.1.3). Catalysed by aldehyde dehydrogenase (NAD+): badH, betB.
Arachidonate <=> Phosphatidylcholine. Phosphatidylcholine + H2O <=> 1-Acyl-sn-glycero-3-phosphocholine + Arachidonate (R01317, EC 3.1.1.4). Catalysed by phospholipase A1/A2: SGRAN_0649, SGRAN_0691; TAG lipase / steryl ester hydrolase / phospholipase A2 / LPA acyltransferase: SGRAN_3539.
Nicotinamide-beta-riboside <=> Nicotinamide D-ribonucleotide. Nicotinamide D-ribonucleotide + H2O <=> Nicotinamide-beta-riboside + Orthophosphate (R02323, EC 3.1.3.5). Catalysed by 5'/3'-nucleotidase: surE.
Nicotinamide D-ribonucleotide <=> NAD+. NAD+ + H2O <=> AMP + Nicotinamide D-ribonucleotide (R00103, EC 3.6.1.22, 3.6.1.9). Catalysed by NAD+ diphosphatase: SGRAN_0775; nucleoside triphosphate diphosphatase: mazG.
Nicotinamide D-ribonucleotide <=> NAD+. ATP + Nicotinamide D-ribonucleotide <=> Diphosphate + NAD+ (R00137, EC 2.7.7.18). Catalysed by nicotinate-nucleotide adenylyltransferase: nadD.
Nicotinamide D-ribonucleotide <=> Nicotinate D-ribonucleotide. Nicotinamide D-ribonucleotide + H2O <=> Nicotinate D-ribonucleotide + Ammonia (R02322, EC 3.5.1.42). Catalysed by nicotinamide-nucleotide amidase: cinA (SGRAN_1800), cinA2 (SGRAN_2203).
Deoxycytidine <=> Deoxyuridine. Deoxycytidine + H2O <=> Deoxyuridine + Ammonia (R02485, EC 3.5.4.5). Catalysed by cytidine deaminase: cdd.
Deoxyuridine <=> dUMP. ATP + Deoxyuridine <=> ADP + dUMP (R02099, EC 2.7.1.21). Catalysed by thymidine kinase: tdk.
Deoxyuridine <=> dUMP. dUMP + H2O <=> Deoxyuridine + Orthophosphate (R02102, EC 3.1.3.5). Catalysed by 5'/3'-nucleotidase: surE.
Deoxyuridine <=> Uracil. Deoxyuridine + Orthophosphate <=> Uracil + 2-Deoxy-D-ribose 1-phosphate (R02484, EC 2.4.2.4). Catalysed by thymidine phosphorylase: phnN2, phnN.
(R)-S-Lactoylglutathione <=> Methylglyoxal. (R)-S-Lactoylglutathione <=> Glutathione + Methylglyoxal (R02530, EC 4.4.1.5). Catalysed by lactoylglutathione lyase: gloA (SGRAN_1380).
beta-D-Fructose 6-phosphate <=> alpha-D-Glucose 6-phosphate. alpha-D-Glucose 6-phosphate <=> beta-D-Fructose 6-phosphate (R02740, EC 5.3.1.9). Catalysed by glucose-6-phosphate isomerase: pgi.
3-Oxoacyl-[acyl-carrier protein] <=> (3R)-3-Hydroxyacyl-[acyl-carrier protein]. (3R)-3-Hydroxyacyl-[acyl-carrier protein] + NADP+ <=> 3-Oxoacyl-[acyl-carrier protein] + NADPH + H+ (R02767, EC 1.1.1.100). Catalysed by 3-oxoacyl-[acyl-carrier protein] reductase: SGRAN_0461, SGRAN_1048, fabG4, fabG5, fabG2, fabG6, SGRAN_3653.
(3R)-3-Hydroxyacyl-[acyl-carrier protein] <=> trans-2,3-Dehydroacyl-[acyl-carrier protein]. (3R)-3-Hydroxyacyl-[acyl-carrier protein] <=> trans-2,3-Dehydroacyl-[acyl-carrier protein] + H2O (R10208, EC 4.2.1.59). Catalysed by 3-hydroxyacyl-[acyl-carrier-protein] dehydratase: fabZ.
UDP-N-acetylmuramoyl-L-alanine <=> UDP-N-acetylmuramoyl-L-alanyl-D-glutamate. ATP + UDP-N-acetylmuramoyl-L-alanine + D-Glutamate <=> ADP + Orthophosphate + UDP-N-acetylmuramoyl-L-alanyl-D-glutamate (R02783, EC 6.3.2.9). Catalysed by UDP-N-acetylmuramoylalanine--D-glutamate ligase: murD (SGRAN_1481).
UDP-N-acetylmuramoyl-L-alanyl-gamma-D-glutamyl-L-lysine <=> UDPMurNAc(oyl-L-Ala-D-gamma-Glu-L-Lys-D-Ala-D-Ala). ATP + UDP-N-acetylmuramoyl-L-alanyl-gamma-D-glutamyl-L-lysine + D-Alanyl-D-alanine <=> ADP + Orthophosphate + UDPMurNAc(oyl-L-Ala-D-gamma-Glu-L-Lys-D-Ala-D-Ala) (R04573, EC 6.3.2.10). Catalysed by UDP-N-acetylmuramoyl-tripeptide--D-alanyl-D-alanine ligase: murF.
UDPMurNAc(oyl-L-Ala-D-gamma-Glu-L-Lys-D-Ala-D-Ala) <=> MurAc(oyl-L-Ala-D-gamma-Glu-L-Lys-D-Ala-D-Ala)-diphospho-undecaprenol. UDPMurNAc(oyl-L-Ala-D-gamma-Glu-L-Lys-D-Ala-D-Ala) + di-trans,poly-cis-Undecaprenyl phosphate <=> UMP + MurAc(oyl-L-Ala-D-gamma-Glu-L-Lys-D-Ala-D-Ala)-diphospho-undecaprenol (R05629, EC 2.7.8.13). Catalysed by phospho-N-acetylmuramoyl-pentapeptide-transferase: mraY.
MurAc(oyl-L-Ala-D-gamma-Glu-L-Lys-D-Ala-D-Ala)-diphospho-undecaprenol <=> Undecaprenyl-diphospho-N-acetylmuramoyl-(N-acetylglucosamine)-L-alanyl-gamma-D-glutamyl-L-lysyl-D-alanyl-D-alanine. MurAc(oyl-L-Ala-D-gamma-Glu-L-Lys-D-Ala-D-Ala)-diphospho-undecaprenol + UDP-N-acetyl-alpha-D-glucosamine <=> Undecaprenyl-diphospho-N-acetylmuramoyl-(N-acetylglucosamine)-L-alanyl-gamma-D-glutamyl-L-lysyl-D-alanyl-D-alanine + UDP (R05662, EC 2.4.1.227). Catalysed by UDP-N-acetylglucosamine--N-acetylmuramyl-(pentapeptide) pyrophosphoryl-undecaprenol N-acetylglucosamine transferase: murG.
XTP <=> Xanthosine 5'-phosphate. XTP + H2O <=> Xanthosine 5'-phosphate + Diphosphate (R02720, EC 3.6.1.66). Catalysed by XTP/dITP diphosphohydrolase: rdgB.
Pantetheine <=> Pantetheine 4'-phosphate. ATP + Pantetheine <=> ADP + Pantetheine 4'-phosphate (R02971, EC 2.7.1.33). Catalysed by type III pantothenate kinase: coaX.
UDP-N-acetylmuramoyl-L-alanine <=> UDP-N-acetylmuramate. ATP + UDP-N-acetylmuramate + L-Alanine <=> ADP + Orthophosphate + UDP-N-acetylmuramoyl-L-alanine (R03193, EC 6.3.2.8). Catalysed by UDP-N-acetylmuramate--alanine ligase: murC2 (SGRAN_1457), murC (SGRAN_1484).
O-Acetyl-L-homoserine <=> L-Cystathionine. O-Acetyl-L-homoserine + L-Cysteine <=> L-Cystathionine + Acetate (R03217, EC 2.5.1.48). Catalysed by cystathionine gamma-synthase: metB.
4-Trimethylammoniobutanal <=> 4-Trimethylammoniobutanoate. 4-Trimethylammoniobutanal + NAD+ + H2O <=> 4-Trimethylammoniobutanoate + NADH + H+ (R03283, EC 1.2.1.3). Catalysed by aldehyde dehydrogenase (NAD+): badH, betB.
3'-AMP <=> Adenosine. 3'-AMP + H2O <=> Adenosine + Orthophosphate (R01562, EC 3.1.3.6). Catalysed by 5'/3'-nucleotidase: surE.
3'-UMP <=> Uridine. 3'-UMP + H2O <=> Uridine + Orthophosphate (R01877, EC 3.1.3.6). Catalysed by 5'/3'-nucleotidase: surE.
Carbamate <=> Carbamoyl phosphate. ATP + Carbamate <=> ADP + Carbamoyl phosphate (R01395, EC 6.3.5.5). Catalysed by carbamoyl-phosphate synthase large subunit: carB; carbamoyl-phosphate synthase small subunit: carA.
D-Allose 6-phosphate <=> D-Allulose 6-phosphate (R09030, EC 5.3.1.6). Catalysed by ribose 5-phosphate isomerase B: rpiB.
L-Selenocysteine <=> L-Alanine + Hydrogen selenide. L-Selenocysteine + Reduced acceptor <=> Hydrogen selenide + L-Alanine + Acceptor (R03599, EC 4.4.1.16). Catalysed by cysteine desulfurase / selenocysteine lyase: sufS (SGRAN_1367).
Linoleate <=> Phosphatidylcholine. Phosphatidylcholine + H2O <=> 1-Acyl-sn-glycero-3-phosphocholine + Linoleate (R07064, EC 3.1.1.4). Catalysed by phospholipase A1/A2: SGRAN_0649, SGRAN_0691; TAG lipase / steryl ester hydrolase / phospholipase A2 / LPA acyltransferase: SGRAN_3539.
Phylloquinone <=> Phylloquinol. Phylloquinone + NADH + H+ <=> Phylloquinol + NAD+ (R03816, EC 1.6.5.2). Catalysed by NAD(P)H dehydrogenase (quinone): wrbA.
Glutaminyl-tRNA <=> L-Glutamyl-tRNA(Gln). Glutaminyl-tRNA + L-Glutamate + Orthophosphate + ADP <=> L-Glutamyl-tRNA(Gln) + L-Glutamine + ATP + H2O (R03905, EC 6.3.5.7). Catalysed by aspartyl-tRNA(Asn)/glutamyl-tRNA(Gln) amidotransferase subunit A: gatA (SGRAN_2614); aspartyl-tRNA(Asn)/glutamyl-tRNA(Gln) amidotransferase subunit B: gatB (SGRAN_2613); aspartyl-tRNA(Asn)/glutamyl-tRNA(Gln) amidotransferase subunit C: gatC (SGRAN_2615).
3'-CMP <=> Cytidine. 3'-CMP + H2O <=> Cytidine + Orthophosphate (R02370, EC 3.1.3.6). Catalysed by 5'/3'-nucleotidase: surE.
3-Hydroxyisovaleryl-CoA <=> 3-Methylcrotonyl-CoA. 3-Hydroxyisovaleryl-CoA <=> 3-Methylcrotonyl-CoA + H2O (R04137, EC 4.2.1.17). Catalysed by enoyl-CoA hydratase: crt, crt3.
(2S,3S)-3-Hydroxy-2-methylbutanoyl-CoA <=> 2-Methylbut-2-enoyl-CoA. (2S,3S)-3-Hydroxy-2-methylbutanoyl-CoA <=> 2-Methylbut-2-enoyl-CoA + H2O (R04204, EC 4.2.1.17). Catalysed by enoyl-CoA hydratase: crt, crt3.
2-Methylbut-2-enoyl-CoA <=> (S)-2-Methylbutanoyl-CoA. (S)-2-Methylbutanoyl-CoA + Acceptor <=> 2-Methylbut-2-enoyl-CoA + Reduced acceptor (R03172, EC 1.3.8.7). Catalysed by acyl-CoA dehydrogenase: fadE, acd, SGRAN_1073, fadE1.2, SGRAN_2990, acd12, fadE.3, SGRAN_4065.
4-Hydroxyphenylethanol <=> 4-Hydroxyphenylacetaldehyde. 4-Hydroxyphenylethanol + NAD+ <=> 4-Hydroxyphenylacetaldehyde + NADH + H+ (R04304, EC 1.1.1.90). Catalysed by aryl-alcohol dehydrogenase: geoA.
Cortolone <=> Tetrahydrocortisone. Cortolone + NAD+ <=> Tetrahydrocortisone + NADH + H+ (R04831, EC 1.1.1.53). Catalysed by 3alpha(or 20beta)-hydroxysteroid dehydrogenase: fabG3.1 (SGRAN_1043), ucpA (SGRAN_3272), fabG3 (SGRAN_3288).
Cortol <=> Urocortisol. Cortol + NAD+ <=> Urocortisol + NADH + H+ (R04834, EC 1.1.1.53). Catalysed by 3alpha(or 20beta)-hydroxysteroid dehydrogenase: fabG3.1, ucpA, fabG3.
Pregnanediol <=> Pregnanolone. Pregnanediol + NAD+ <=> Pregnanolone + NADH + H+ (R04847, EC 1.1.1.53). Catalysed by 3alpha(or 20beta)-hydroxysteroid dehydrogenase: fabG3.1, ucpA, fabG3.
Phenylpropanoate <=> cis-3-(Carboxy-ethyl)-3,5-cyclo-hexadiene-1,2-diol. Phenylpropanoate + Oxygen + NADH + H+ <=> cis-3-(Carboxy-ethyl)-3,5-cyclo-hexadiene-1,2-diol + NAD+ (R06782, EC 1.14.12.19). Catalysed by 3-phenylpropionate/trans-cinnamate dioxygenase ferredoxin reductase component: camA, fdr, camA2, camA3.
5-Hydroxyindoleacetaldehyde <=> 5-Hydroxyindoleacetate. 5-Hydroxyindoleacetaldehyde + NAD+ + H2O <=> 5-Hydroxyindoleacetate + H+ + NADH (R04903, EC 1.2.1.3). Catalysed by aldehyde dehydrogenase (NAD+): badH, betB.
L-Selenocysteine <=> L-Selenocystathionine. O-Phosphorylhomoserine + L-Selenocysteine <=> L-Selenocystathionine + Orthophosphate (R04944, EC 2.5.1.48). Catalysed by cystathionine gamma-synthase: metB.
L-Selenocystathionine <=> Selenohomocysteine. L-Selenocystathionine + H2O <=> Selenohomocysteine + Ammonia + Pyruvate (R04941, EC 4.4.1.13). Catalysed by cysteine-S-conjugate beta-lyase: metC, metC2, metC3.
Selenohomocysteine <=> L-Selenomethionine. Selenohomocysteine + 5-Methyltetrahydropteroyltri-L-glutamate <=> L-Selenomethionine + Tetrahydropteroyltri-L-glutamate (R09365, EC 2.1.1.13, 2.1.1.14). Catalysed by 5-methyltetrahydrofolate--homocysteine methyltransferase: metH, metH2; 5-methyltetrahydropteroyltriglutamate--homocysteine methyltransferase: SGRAN_0431, metE.
L-Selenomethionine <=> Methaneselenol. L-Selenomethionine + H2O <=> Methaneselenol + Ammonia + 2-Oxobutanoate (R04770, EC 4.4.1.11). Catalysed by methionine-gamma-lyase: mdeA.
L-Selenomethionine <=> Selenomethionyl-tRNA(Met). ATP + L-Selenomethionine + tRNA(Met) <=> AMP + Diphosphate + Selenomethionyl-tRNA(Met) (R04773, EC 6.1.1.10). Catalysed by methionyl-tRNA synthetase: metG (SGRAN_2216).
L-Selenocysteine <=> L-Selenocystathionine. O-Succinyl-L-homoserine + L-Selenocysteine <=> L-Selenocystathionine + Succinate (R04946, EC 2.5.1.48). Catalysed by cystathionine gamma-synthase: metB.
Guanosine 3'-phosphate <=> Guanosine. Guanosine 3'-phosphate + H2O <=> Guanosine + Orthophosphate (R02148, EC 3.1.3.6). Catalysed by 5'/3'-nucleotidase: surE.
trans-3-Chloroacrylic acid <=> trans-3-Chloroallyl aldehyde. trans-3-Chloroallyl aldehyde + H2O <=> trans-3-Chloroacrylic acid + 2 H+ (R05237, EC 1.2.1.3). Catalysed by aldehyde dehydrogenase (NAD+): badH, betB.
trans-3-Chloroallyl aldehyde <=> trans-3-Chloro-2-propene-1-ol. trans-3-Chloro-2-propene-1-ol + NAD+ <=> trans-3-Chloroallyl aldehyde + NADH + H+ (R05233, EC 1.1.1.1). Catalysed by S-(hydroxymethyl)glutathione dehydrogenase / alcohol dehydrogenase: adhI, SGRAN_3519, adhC2; alcohol dehydrogenase, propanol-preferring: adhA.
trans-3-Chloro-2-propene-1-ol <=> trans-1,3-Dichloropropene. trans-1,3-Dichloropropene + H2O <=> trans-3-Chloro-2-propene-1-ol + Hydrochloric acid (R05367, EC 3.8.1.5). Catalysed by haloalkane dehalogenase: dhmA (SGRAN_1300).
cis-3-Chloroacrylic acid <=> cis-3-Chloroallyl aldehyde. cis-3-Chloroallyl aldehyde + H2O <=> cis-3-Chloroacrylic acid + 2 H+ (R05238, EC 1.2.1.3). Catalysed by aldehyde dehydrogenase (NAD+): badH, betB.
cis-3-Chloroallyl aldehyde <=> cis-3-Chloro-2-propene-1-ol. cis-3-Chloro-2-propene-1-ol + NAD+ <=> cis-3-Chloroallyl aldehyde + NADH + H+ (R05234, EC 1.1.1.1). Catalysed by S-(hydroxymethyl)glutathione dehydrogenase / alcohol dehydrogenase: adhI, SGRAN_3519, adhC2; alcohol dehydrogenase, propanol-preferring: adhA.
cis-3-Chloro-2-propene-1-ol <=> cis-1,3-Dichloropropene. cis-1,3-Dichloropropene + H2O <=> cis-3-Chloro-2-propene-1-ol + Hydrochloric acid (R05368, EC 3.8.1.5). Catalysed by haloalkane dehalogenase: dhmA.
Chloroacetic acid <=> Chloroacetaldehyde. Chloroacetaldehyde + NAD+ + H2O <=> Chloroacetic acid + NADH + H+ (R05286, EC 1.2.1.3). Catalysed by aldehyde dehydrogenase (NAD+): badH, betB.
2-Chloroethanol <=> 1,2-Dichloroethane. 1,2-Dichloroethane + H2O <=> 2-Chloroethanol + Hydrochloric acid (R05284, EC 3.8.1.5). Catalysed by haloalkane dehalogenase: dhmA.
Adipyl-CoA <=> 5-Carboxy-2-pentenoyl-CoA. Adipyl-CoA + FAD <=> 5-Carboxy-2-pentenoyl-CoA + FADH2 (R06943, EC 1.3.99.-). Catalysed by acyl-CoA dehydrogenase: dcaA (SGRAN_3007).
2-Chloromaleylacetate <=> 2-Maleylacetate. 2-Chloromaleylacetate + NADH <=> 2-Maleylacetate + NAD+ + Cl- (R05355, EC 1.3.1.32). Catalysed by maleylacetate reductase: macr.
Fluorene <=> Fluoren-9-ol. Fluorene + Oxygen + NADH + H+ <=> Fluoren-9-ol + NAD+ + H2O (R05422, EC 1.14.12.12, 1.14.12.-). Catalysed by naphthalene 1,2-dioxygenase ferredoxin reductase component: thnY.
cis-2-Chloro-4-carboxymethylenebut-2-en-1,4-olide <=> 2-Chloromaleylacetate. cis-2-Chloro-4-carboxymethylenebut-2-en-1,4-olide + H2O <=> 2-Chloromaleylacetate (R05511, EC 3.1.1.45). Catalysed by carboxymethylenebutenolidase: clcD2, clcD.
L-Allothreonine <=> Glycine. L-Allothreonine <=> Glycine + Acetaldehyde (R06171, EC 4.1.2.48). Catalysed by threonine aldolase: ltaE.
1-(1-Alkenyl)-sn-glycero-3-phosphoethanolamine <=> O-1-Alk-1-enyl-2-acyl-sn-glycero-3-phosphoethanolamine. O-1-Alk-1-enyl-2-acyl-sn-glycero-3-phosphoethanolamine + H2O <=> 1-(1-Alkenyl)-sn-glycero-3-phosphoethanolamine + Carboxylate (R07379, EC 3.1.1.4). Catalysed by phospholipase A1/A2: SGRAN_0649, SGRAN_0691; TAG lipase / steryl ester hydrolase / phospholipase A2 / LPA acyltransferase: SGRAN_3539.
Anthracene <=> Anthracene-cis-1,2-dihydrodiol. Anthracene + Oxygen + NADH + H+ <=> Anthracene-cis-1,2-dihydrodiol + NAD+ (R07704, EC 1.14.12.12). Catalysed by naphthalene 1,2-dioxygenase ferredoxin reductase component: thnY.
4-Fluoromuconolactone <=> 2-Maleylacetate. 4-Fluoromuconolactone + H2O <=> 2-Maleylacetate + Hydrofluoric acid (R08121, EC 3.1.1.45). Catalysed by carboxymethylenebutenolidase: clcD2, clcD.
Linamarin <=> Acetone cyanohydrin. Linamarin + H2O <=> Acetone cyanohydrin + beta-D-Glucose (R10040, EC 3.2.1.21). Catalysed by beta-glucosidase: cbg-1; beta-glucosidase: SGRAN_4012.
Propan-2-ol <=> Acetone. Propan-2-ol + NAD+ <=> Acetone + NADH + H+ (R10703, EC 1.1.1.-). Catalysed by alcohol dehydrogenase: adh (SGRAN_0585), SGRAN_1779.
(S)-2-Aminobutanoate <=> 2-Oxobutanoate. (S)-2-Aminobutanoate + 2-Oxoglutarate <=> 2-Oxobutanoate + L-Glutamate (R10991, EC 2.6.1.42). Catalysed by branched-chain amino acid aminotransferase: ilvE, ilvE2.
(S)-2-Aminobutanoate <=> gamma-L-Glutamyl-L-2-aminobutyrate. ATP + L-Glutamate + (S)-2-Aminobutanoate <=> ADP + Orthophosphate + gamma-L-Glutamyl-L-2-aminobutyrate (R10993, EC 6.3.2.2). Catalysed by glutamate---cysteine ligase: gshA.
gamma-L-Glutamyl-L-2-aminobutyrate <=> Ophthalmate. ATP + gamma-L-Glutamyl-L-2-aminobutyrate + Glycine <=> ADP + Orthophosphate + Ophthalmate (R10994, EC 6.3.2.3). Catalysed by glutathione synthase: gshB.
Acyl-[acyl-carrier protein] <=> Acyl phosphate. Acyl-[acyl-carrier protein] + Orthophosphate <=> Acyl phosphate + Acyl-carrier protein (R12240, EC 2.3.1.274). Catalysed by phosphate acyltransferase: plsX (SGRAN_3049).
Daidzin <=> Daidzein. Daidzin + H2O <=> Daidzein + beta-D-Glucose (R13051, EC 3.2.1.21). Catalysed by beta-glucosidase: cbg-1; beta-glucosidase: SGRAN_4012.
Acyl-[acyl-carrier protein] + Malonyl-[acyl-carrier protein] <=> 3-Oxoacyl-[acyl-carrier protein] + CO2 + Acyl-carrier protein (R02768, EC 2.3.1.179). Catalysed by 3-oxoacyl-[acyl-carrier-protein] synthase II: fabF.
1,3,4,6-Tetrachloro-1,4-cyclohexadiene + H2O <=> 2,4,5-Trichloro-2,5-cyclohexadiene-1-ol + Hydrochloric acid (R05369, EC 3.8.1.5). Catalysed by haloalkane dehalogenase: dhmA.
2,4,5-Trichloro-2,5-cyclohexadiene-1-ol + H2O <=> 2,5-Dichloro-2,5-cyclohexadiene-1,4-diol + Hydrochloric acid (R05370, EC 3.8.1.5). Catalysed by haloalkane dehalogenase: dhmA.

Other genes on the map:
fixN (SGRAN_2449): Cytochrome c oxidase polypeptide I-like protein [K00404; EC 7.1.1.9]
ccoO (SGRAN_2450): cytochrome c oxidase cbb3-type subunit II [K00405]
ccoP (SGRAN_2452): cytochrome c oxidase cbb3-type subunit III [K00406]
petA (SGRAN_2127): Ubiquinol-cytochrome c reductase iron-sulfur subunit [K00411; EC 7.1.1.8]
petB (SGRAN_2128): ubiquinol-cytochrome c reductase cytochrome b subunit [K00412]
fbcH (SGRAN_2129): ubiquinol-cytochrome c reductase cytochrome c1 subunit [K00413]
SGRAN_0614: Membrane protein [K00424; EC 7.1.1.7]
atpB (SGRAN_2266): F-type H+-transporting ATPase subunit a [K02108]
atpF (SGRAN_2263): F-type H+-transporting ATPase subunit b [K02109]
atpF2 (SGRAN_2264): F-type H+-transporting ATPase subunit b [K02109]
atpE (SGRAN_2265): F-type H+-transporting ATPase subunit c [K02110]
atpA (SGRAN_3771): ATP synthase subunit alpha [K02111; EC 7.1.2.2, 7.2.2.1]
atpD (SGRAN_3773): ATP synthase subunit beta [K02112; EC 7.1.2.2, 7.2.2.1]
atpH (SGRAN_3770): F-type H+-transporting ATPase subunit delta [K02113]
atpC (SGRAN_3774): F-type H+-transporting ATPase subunit epsilon [K02114]
atpG (SGRAN_3772): F-type H+-transporting ATPase subunit gamma [K02115]
ctaG (SGRAN_3024): cytochrome c oxidase assembly protein subunit 11 [K02258]
ctaD2 (SGRAN_3026): Cytochrome c oxidase polypeptide I [K02274; EC 7.1.1.9]
ctaC (SGRAN_3027): Cytochrome aa3 subunit 2 [K02275; EC 7.1.1.9]
ctaE (SGRAN_3023): Cytochrome aa3 subunit 3 [K02276; EC 7.1.1.9]
cyoC (SGRAN_2995): cytochrome o ubiquinol oxidase subunit III [K02299]
cyoD (SGRAN_2994): cytochrome o ubiquinol oxidase subunit IV [K02300]
ftsI (SGRAN_1477): Peptidoglycan glycosyltransferase [K03587; EC 3.4.16.4]
mtgA (SGRAN_2962): Monofunctional TGase [K03814; EC 2.4.99.28]
pbpC (SGRAN_0381): Penicillin-binding protein, 1A family [K05366; EC 2.4.99.28, 3.4.16.4]
mrcA (SGRAN_0716): Penicillin-binding protein [K05366; EC 2.4.99.28, 3.4.16.4]
pbpG (SGRAN_1532): Penicillin-binding protein, 1A family [K05366; EC 2.4.99.28, 3.4.16.4]
pbpC2 (SGRAN_3931): Penicillin-binding protein 1C [K05367; EC 2.4.99.28]
mrdA (SGRAN_1805): Penicillin-binding protein 2 [K05515; EC 3.4.16.4]
SGRAN_0981: peptidase S11 [K07258; EC 3.4.16.4]
SGRAN_0991: Peptidase S11 D-alanyl-D-alanine carboxypeptidase 1 [K07258; EC 3.4.16.4]
dac (SGRAN_2219): D-alanyl-D-alanine carboxypeptidase [K07258; EC 3.4.16.4]
cycM (SGRAN_1309): cytochrome c [K08738]
cycM2 (SGRAN_1310): cytochrome c [K08738]
SGRAN_2680: cytochrome c [K08738]

Modules complete in this genome:
Valine/isoleucine biosynthesis, pyruvate => valine / 2-oxobutanoate => isoleucine (M00019)
Serine biosynthesis, glycerate-3P => serine (M00020)
Cysteine biosynthesis, serine => cysteine (M00021)
Shikimate pathway, phosphoenolpyruvate + erythrose-4P => chorismate (M00022)
Tryptophan biosynthesis, chorismate => tryptophan (M00023)
Histidine biosynthesis, PRPP => histidine (M00026)
Ornithine biosynthesis, glutamate => ornithine (M00028)
De novo purine biosynthesis, PRPP + glutamine => IMP (M00048)
Adenine ribonucleotide biosynthesis, IMP => ADP,ATP (M00049)
Guanine ribonucleotide biosynthesis, IMP => GDP,GTP (M00050)
Pyrimidine ribonucleotide biosynthesis, UMP => UDP/UTP,CDP/CTP (M00052)
Cytochrome c oxidase, cbb3-type (M00156)
Ectoine biosynthesis, aspartate => ectoine (M00033)
Deoxyribonucleotide biosynthesis, ADP/GDP/CDP/UDP => dATP/dGTP/dCTP/dUTP (M00053)
beta-Oxidation, acyl-CoA synthesis (M00086)
Cytochrome bd ubiquinol oxidase (M00153)
Histidine degradation, histidine => N-formiminoglutamate => glutamate (M00045)
NADH:quinone oxidoreductase, prokaryotes (M00144)
Succinate dehydrogenase, prokaryotes (M00149)
Citrate cycle, first carbon oxidation, oxaloacetate => 2-oxoglutarate (M00010)
Citrate cycle, second carbon oxidation, 2-oxoglutarate => oxaloacetate (M00011)
Glyoxylate cycle (M00012)
Glycolysis, core module involving three-carbon compounds (M00002)
Gluconeogenesis, oxaloacetate => fructose-6P (M00003)
PRPP biosynthesis, ribose-5P => PRPP (M00005)
Glycolysis (Embden-Meyerhof pathway), glucose => pyruvate (M00001)
NAD biosynthesis, aspartate => quinolinate => NAD (M00115)
Glutathione biosynthesis, glutamate => glutathione (M00118)
Pentose phosphate pathway, non-oxidative phase, fructose-6P => ribose-5P (M00007)
Citrate cycle (TCA cycle, Krebs cycle) (M00009)
Proline biosynthesis, glutamate => proline (M00015)
Lysine biosynthesis, succinyl-DAP pathway, aspartate => lysine (M00016)
Methionine biosynthesis, aspartate => homoserine => methionine (M00017)
Threonine biosynthesis, aspartate => homoserine => threonine (M00018)
Coenzyme A biosynthesis, pantothenate => CoA (M00120)
Cobalamin biosynthesis, cobyrinate a,c-diamide => cobalamin (M00122)
Biotin biosynthesis, pimeloyl-ACP/CoA => biotin (M00123)
Acylglycerol degradation (M00098)
Propanoyl-CoA metabolism, propanoyl-CoA => succinyl-CoA (M00741)
Assimilatory sulfate reduction, sulfate => H2S (M00176)
Cytochrome bc1 complex respiratory unit (M00151)
Cytochrome c oxidase, prokaryotes (M00155)
Glycine cleavage system (M00621)
Cytochrome o ubiquinol oxidase (M00417)
Isoleucine biosynthesis, threonine => 2-oxobutanoate => isoleucine (M00570)
F-type ATPase, prokaryotes and chloroplasts (M00157)
Phosphate acetyltransferase-acetate kinase pathway, acetyl-CoA => acetate (M00579)
Leucine biosynthesis, 2-oxoisovalerate => 2-oxoisocaproate (M00432)
Fatty acid biosynthesis, initiation (M00082)
Fatty acid biosynthesis, elongation (M00083)
CAM (Crassulacean acid metabolism), dark (M00168)
Pyruvate oxidation, pyruvate => acetyl-CoA (M00307)
beta-Oxidation (M00087)
Phosphatidylethanolamine (PE) biosynthesis, PA => PS => PE (M00093)
CAM (Crassulacean acid metabolism), light (M00169)
Arginine biosynthesis, ornithine => arginine (M00844)
Lipoic acid biosynthesis, plants and bacteria, octanoyl-ACP => dihydrolipoyl-E2/H (M00881)
Molybdenum cofactor biosynthesis, GTP => molybdenum cofactor (M00880)
Pyrimidine deoxyribonucleotide biosynthesis, UDP => dTTP (M00938)
Proline degradation, proline => glutamate (M00970)
UDP-GlcNAc biosynthesis, prokaryotes, Fru-6P => UDP-GlcNAc (M00909)
UDP-MurNAc biosynthesis, Fru-6P => UDP-MurNAc (M00995)
UDP-GlcA/GalA biosynthesis, UDP-Glc => UDP-GlcA => UDP-GalA (M00999)
UDP-ManNAcA biosynthesis, UDP-GlcNAc => UDP-ManNAcA (M01014)
GDP-Man biosynthesis, Fru-6P => GDP-Man (M01000)
